Fatty acid elongation in Desulfococcus multivorans
Subsystem of KBase model GCF_001854245.1, a genome-scale metabolic model of Desulfococcus multivorans. It holds 17 reactions and 19 genes.
The model file names no subsystems; reactions are grouped by the subsystem or pathway that their identifiers have in BiGG, VMH, KEGG or MetaCyc, so a group may be only a fragment of its pathway.

- NAD + (S)-3-Hydroxyhexadecanoyl-CoA <-> NADH + H+ + 3-Oxopalmitoyl-CoA in the cytosol. (S)-3-Hydroxyhexadecanoyl-CoA:NAD+ oxidoreductase (EC 1.1.1.211, 1.1.1.35), encoded by dmul_RS11945 and dmul_RS04360 and dmul_RS12120 and dmul_RS12145 and dmul_RS12140. KEGG R04737.
- Acetyl-CoA + Myristoyl-CoA <-> CoA + 3-Oxopalmitoyl-CoA in the cytosol. myristoyl-CoA:acetylCoA C-myristoyltransferase (EC 2.3.1.155, 2.3.1.16), encoded by dmul_RS12150 and dmul_RS05525 and dmul_RS12255 and dmul_RS15015 and dmul_RS01740 and dmul_RS00425 and dmul_RS04355 and dmul_RS12105. KEGG R03991.
- Acetyl-CoA + Hexanoyl-CoA <-> CoA + 3-Oxooctanoyl-CoA in the cytosol. Hexanoyl-CoA:acetyl-CoA C-acyltransferase (EC 2.3.1.16), encoded by dmul_RS12150 and dmul_RS05525 and dmul_RS12255 and dmul_RS15015 and dmul_RS01740 and dmul_RS00425 and dmul_RS04355 and dmul_RS12105. KEGG R04747.
- NAD + (S)-Hydroxyoctanoyl-CoA <-> NADH + H+ + 3-Oxooctanoyl-CoA in the cytosol. (S)-Hydroxyoctanoyl-CoA:NAD+ oxidoreductase (EC 1.1.1.211, 1.1.1.35), encoded by dmul_RS11945 and dmul_RS04360 and dmul_RS12120 and dmul_RS12145 and dmul_RS12140. KEGG R04745.
- (S)-Hydroxydecanoyl-CoA <-> H2O + (2E)-Decenoyl-CoA in the cytosol. (S)-Hydroxydecanoyl-CoA hydro-lyase (EC 4.2.1.17, 4.2.1.74), encoded by dmul_RS10205 and dmul_RS02265 and dmul_RS12240 and dmul_RS04465 and dmul_RS09235 and dmul_RS12245. KEGG R04744.
- (S)-3-Hydroxydodecanoyl-CoA <-> H2O + (2E)-Dodecenoyl-CoA in the cytosol. (S)-3-Hydroxydodecanoyl-CoA hydro-lyase (EC 4.2.1.17, 4.2.1.74), encoded by dmul_RS10205 and dmul_RS02265 and dmul_RS12240 and dmul_RS04465 and dmul_RS09235 and dmul_RS12245. KEGG R04170.
- NAD + (S)-3-Hydroxytetradecanoyl-CoA <-> NADH + H+ + 3-Oxotetradecanoyl-CoA in the cytosol. (S)-3-Hydroxytetradecanoyl-CoA:NAD+ oxidoreductase (EC 1.1.1.211, 1.1.1.35), encoded by dmul_RS11945 and dmul_RS04360 and dmul_RS12120 and dmul_RS12145 and dmul_RS12140. KEGG R04739.
- Acetyl-CoA + Lauroyl-CoA <-> CoA + 3-Oxotetradecanoyl-CoA in the cytosol. Lauroyl-CoA:acetyl-CoA C-acyltransferase (EC 2.3.1.16), encoded by dmul_RS12150 and dmul_RS05525 and dmul_RS12255 and dmul_RS15015 and dmul_RS01740 and dmul_RS00425 and dmul_RS04355 and dmul_RS12105. KEGG R03858.
- (S)-3-Hydroxyhexadecanoyl-CoA <-> H2O + (2E)-Hexadecenoyl-CoA in the cytosol. (S)-3-Hydroxyhexadecanoyl-CoA hydro-lyase (EC 4.2.1.17, 4.2.1.74), encoded by dmul_RS10205 and dmul_RS02265 and dmul_RS12240 and dmul_RS04465 and dmul_RS09235 and dmul_RS12245. KEGG R04738.
- NAD + (S)-Hydroxydecanoyl-CoA <-> NADH + H+ + 3-Oxodecanoyl-CoA in the cytosol. (S)-Hydroxydecanoyl-CoA:NAD+ oxidoreductase (EC 1.1.1.211, 1.1.1.35), encoded by dmul_RS11945 and dmul_RS04360 and dmul_RS12120 and dmul_RS12145 and dmul_RS12140. KEGG R04743.
- Acetyl-CoA + Octanoyl-CoA <-> CoA + 3-Oxodecanoyl-CoA in the cytosol. Octanoyl-CoA:acetyl-CoA C-acyltransferase (EC 2.3.1.16), encoded by dmul_RS12150 and dmul_RS05525 and dmul_RS12255 and dmul_RS15015 and dmul_RS01740 and dmul_RS00425 and dmul_RS04355 and dmul_RS12105. KEGG R03778.
- (S)-Hydroxyoctanoyl-CoA <-> H2O + (2E)-Octenoyl-CoA in the cytosol. (S)-Hydroxyoctanoyl-CoA hydro-lyase (EC 4.2.1.17, 4.2.1.74), encoded by dmul_RS10205 and dmul_RS02265 and dmul_RS12240 and dmul_RS04465 and dmul_RS09235 and dmul_RS12245. KEGG R04746.
- Acetyl-CoA + Decanoyl-CoA <-> CoA + 3-Oxododecanoyl-CoA in the cytosol. Decanoyl-CoA:acetyl-CoA C-acyltransferase (EC 2.3.1.16), encoded by dmul_RS12150 and dmul_RS05525 and dmul_RS12255 and dmul_RS15015 and dmul_RS01740 and dmul_RS00425 and dmul_RS04355 and dmul_RS12105. KEGG R04742.
- NAD + (S)-3-Hydroxydodecanoyl-CoA <-> NADH + H+ + 3-Oxododecanoyl-CoA in the cytosol. (S)-3-Hydroxydodecanoyl-CoA:NAD+ oxidoreductase (EC 1.1.1.211, 1.1.1.35), encoded by dmul_RS11945 and dmul_RS04360 and dmul_RS12120 and dmul_RS12145 and dmul_RS12140. KEGG R04741.
- NAD + (S)-Hydroxyhexanoyl-CoA <-> NADH + H+ + 3-Oxohexanoyl-CoA in the cytosol. (S)-Hydroxyhexanoyl-CoA:NAD+ oxidoreductase (EC 1.1.1.211, 1.1.1.35), encoded by dmul_RS11945 and dmul_RS04360 and dmul_RS12120 and dmul_RS12145 and dmul_RS12140. KEGG R04748.
- Acetyl-CoA + Butyryl-CoA <-> CoA + 3-Oxohexanoyl-CoA in the cytosol. butanoyl-CoA:acetyl-CoA C-butanoyltransferase (EC 2.3.1.16, 2.3.1.9), encoded by (dmul_RS12150 and dmul_RS05525 and dmul_RS12255 and dmul_RS15015 and dmul_RS01740 and dmul_RS00425 and dmul_RS04355 and dmul_RS12105) or (dmul_RS12150 and dmul_RS05525 and dmul_RS12255 and dmul_RS15015 and dmul_RS01740 and dmul_RS00425 and dmul_RS04355 and dmul_RS12105). KEGG R01177.
- (S)-3-Hydroxytetradecanoyl-CoA <-> H2O + (2E)-Tetradecenoyl-CoA in the cytosol. (S)-3-Hydroxytetradecanoyl-CoA hydro-lyase (EC 4.2.1.17, 4.2.1.74), encoded by dmul_RS10205 and dmul_RS02265 and dmul_RS12240 and dmul_RS04465 and dmul_RS09235 and dmul_RS12245. KEGG R04740.

Genes: dmul_RS11945, dmul_RS04360, dmul_RS12120, dmul_RS12145, dmul_RS12140, dmul_RS12150, dmul_RS05525, dmul_RS12255, dmul_RS15015, dmul_RS01740, dmul_RS00425, dmul_RS04355, dmul_RS12105, dmul_RS10205, dmul_RS02265, dmul_RS12240, dmul_RS04465, dmul_RS09235, dmul_RS12245